# Carbon metabolism - Sinorhizobium medicae
KEGG pathway smd01200
Organism: Sinorhizobium medicae (Prokaryotes > Bacteria > Alphaproteobacteria > Sinorhizobium)
The steps and any description are KEGG's general ones. This genome's genes are matched to them by orthology.
Class: Pathway map

Carbon metabolism is the most basic aspect of life. This map presents an overall view of central carbon metabolism, where the number of carbons is shown for each compound denoted by a circle, excluding a cofactor (CoA, CoM, THF, or THMPT) that is replaced by an asterisk. The map contains carbon utilization pathways of glycolysis (map00010), pentose phosphate pathway (map00030), and citrate cycle (map00020), and six known carbon fixation pathways (map00710 and map00720) as well as some pathways of methane metabolism (map00680). The six carbon fixation pathways are: (1) reductive pentose phosphate cycle (Calvin cycle) in plants and cyanobacteria that perform oxygenic photosynthesis, (2) reductive citrate cycle in photosynthetic green sulfur bacteria and some chemolithoautotrophs, (3) 3-hydroxypropionate bi-cycle in photosynthetic green nonsulfur bacteria, two variants of 4-hydroxybutyrate pathways in Crenarchaeota called (4) hydroxypropionate-hydroxybutyrate cycle and (5) dicarboxylate-hydroxybutyrate cycle, and (6) reductive acetyl-CoA pathway in methanogenic bacteria.

Reductive pentose phosphate cycle (Calvin cycle) (module M00165, complete in this genome):
1) CO2 + D-Ribulose 1,5-bisphosphate => 3-Phospho-D-glycerate. D-Ribulose 1,5-bisphosphate + CO2 + H2O <=> 2 3-Phospho-D-glycerate (R00024, EC 4.1.1.39). Catalysed by ribulose-bisphosphate carboxylase large chain: Smed_3924; ribulose-bisphosphate carboxylase small chain: Smed_3925.
2) 3-Phospho-D-glycerate <=> 3-Phospho-D-glyceroyl phosphate. ATP + 3-Phospho-D-glycerate <=> ADP + 3-Phospho-D-glyceroyl phosphate (R01512, EC 2.7.2.3). Catalysed by phosphoglycerate kinase: Smed_2653.
3) 3-Phospho-D-glyceroyl phosphate <=> D-Glyceraldehyde 3-phosphate. D-Glyceraldehyde 3-phosphate + Orthophosphate + NAD+ <=> 3-Phospho-D-glyceroyl phosphate + NADH + H+ (R01061, EC 1.2.1.12). Catalysed by glyceraldehyde 3-phosphate dehydrogenase (phosphorylating): Smed_2651.
4) D-Glyceraldehyde 3-phosphate <=> Glycerone phosphate (R01015, EC 5.3.1.1). Catalysed by triosephosphate isomerase (TIM): Smed_1067.
5) D-Glyceraldehyde 3-phosphate + Glycerone phosphate <=> D-Fructose 1,6-bisphosphate. D-Fructose 1,6-bisphosphate <=> Glycerone phosphate + D-Glyceraldehyde 3-phosphate (R01068, EC 4.1.2.13). Catalysed by fructose-bisphosphate aldolase, class I: Smed_2654; fructose-bisphosphate aldolase, class II: Smed_3923, Smed_4683.
6) D-Fructose 1,6-bisphosphate => D-Fructose 6-phosphate. D-Fructose 1,6-bisphosphate + H2O <=> D-Fructose 6-phosphate + Orthophosphate (R00762, EC 3.1.3.11). Catalysed by fructose-1,6-bisphosphatase I: Smed_3920.
7) D-Fructose 6-phosphate + D-Glyceraldehyde 3-phosphate <=> D-Erythrose 4-phosphate + D-Xylulose 5-phosphate (R01067, EC 2.2.1.1). Catalysed by transketolase: Smed_2479, Smed_2650, Smed_3128, Smed_3129, Smed_3922.
8) D-Erythrose 4-phosphate + Glycerone phosphate => Sedoheptulose 1,7-bisphosphate. Sedoheptulose 1,7-bisphosphate <=> Glycerone phosphate + D-Erythrose 4-phosphate (R01829, EC 4.1.2.13). Catalysed by fructose-bisphosphate aldolase, class I: Smed_2654; fructose-bisphosphate aldolase, class II: Smed_3923, Smed_4683.
9) From the product of step 7: D-Erythrose 4-phosphate + D-Fructose 6-phosphate <=> Sedoheptulose 7-phosphate + D-Glyceraldehyde 3-phosphate. Sedoheptulose 7-phosphate + D-Glyceraldehyde 3-phosphate <=> D-Erythrose 4-phosphate + D-Fructose 6-phosphate (R08575, EC 2.2.1.2). Catalysed by transaldolase: Smed_2928.
10) From the product of step 8: Sedoheptulose 1,7-bisphosphate => Sedoheptulose 7-phosphate. Reaction R01845. No gene is listed for this step.
11) Sedoheptulose 7-phosphate + D-Glyceraldehyde 3-phosphate <=> D-Ribose 5-phosphate + D-Xylulose 5-phosphate (R01641, EC 2.2.1.1). Catalysed by transketolase: Smed_2479, Smed_2650, Smed_3128, Smed_3129, Smed_3922.
12) D-Ribose 5-phosphate <=> D-Ribulose 5-phosphate (R01056, EC 5.3.1.6). Catalysed by ribose 5-phosphate isomerase A: Smed_1573; ribose 5-phosphate isomerase B: Smed_3746.
13) From the product of step 11: D-Xylulose 5-phosphate <=> D-Ribulose 5-phosphate. D-Ribulose 5-phosphate <=> D-Xylulose 5-phosphate (R01529, EC 5.1.3.1). Catalysed by ribulose-phosphate 3-epimerase: Smed_1489, Smed_3927.
14) D-Ribulose 5-phosphate => D-Ribulose 1,5-bisphosphate. ATP + D-Ribulose 5-phosphate <=> ADP + D-Ribulose 1,5-bisphosphate (R01523, EC 2.7.1.19). Catalysed by phosphoribulokinase: Smed_3921.

Pentose phosphate pathway (Pentose phosphate cycle) (module M00004, complete in this genome):
1) beta-D-Glucose 6-phosphate => D-Glucono-1,5-lactone 6-phosphate. beta-D-Glucose 6-phosphate + NADP+ <=> D-Glucono-1,5-lactone 6-phosphate + NADPH + H+ (R02736, EC 1.1.1.363, 1.1.1.49). Catalysed by glucose-6-phosphate 1-dehydrogenase: Smed_0300. Alternatively: beta-D-Glucose 6-phosphate + NAD+ <=> D-Glucono-1,5-lactone 6-phosphate + NADH + H+ (R10907, EC 1.1.1.363). Catalysed by glucose-6-phosphate 1-dehydrogenase: Smed_0300.
2) D-Glucono-1,5-lactone 6-phosphate => 6-Phospho-D-gluconate. D-Glucono-1,5-lactone 6-phosphate + H2O <=> 6-Phospho-D-gluconate (R02035, EC 3.1.1.31). Catalysed by 6-phosphogluconolactonase: Smed_0299.
3) 6-Phospho-D-gluconate => D-Ribulose 5-phosphate. 6-Phospho-D-gluconate + NADP+ <=> D-Ribulose 5-phosphate + CO2 + NADPH + H+ (R01528, EC 1.1.1.44). Catalysed by 6-phosphogluconate dehydrogenase: Smed_1732. Alternatively: 6-Phospho-D-gluconate + NAD+ <=> D-Ribulose 5-phosphate + CO2 + NADH + H+ (R10221, EC 1.1.1.343). Catalysed by 6-phosphogluconate dehydrogenase: Smed_1732.
4) D-Ribulose 5-phosphate <=> D-Xylulose 5-phosphate. Reaction R01529 (Smed_1489, Smed_3927), as in step 13 of module M00165.
5) From the product of step 3: D-Ribulose 5-phosphate <=> D-Ribose 5-phosphate. Reaction R01056 (Smed_1573, Smed_3746), as in step 12 of module M00165.
6) D-Ribose 5-phosphate + D-Xylulose 5-phosphate <=> Sedoheptulose 7-phosphate + D-Glyceraldehyde 3-phosphate. Reaction R01641 (Smed_2479, Smed_2650, Smed_3128, Smed_3129, Smed_3922), as in step 11 of module M00165.
7) Sedoheptulose 7-phosphate + D-Glyceraldehyde 3-phosphate <=> D-Erythrose 4-phosphate + D-Fructose 6-phosphate. Reaction R08575 (Smed_2928), as in step 9 of module M00165.
8) D-Erythrose 4-phosphate + D-Xylulose 5-phosphate <=> D-Fructose 6-phosphate + D-Glyceraldehyde 3-phosphate. Reaction R01067 (Smed_2479, Smed_2650, Smed_3128, Smed_3129, Smed_3922), as in step 7 of module M00165.
9) D-Fructose 6-phosphate <=> alpha-D-Glucose 6-phosphate. alpha-D-Glucose 6-phosphate <=> D-Fructose 6-phosphate (R13199, EC 5.3.1.9). Catalysed by glucose-6-phosphate isomerase: Smed_0109; glucose-6-phosphate isomerase, archaeal: Smed_2463.
10) alpha-D-Glucose 6-phosphate <=> beta-D-Glucose 6-phosphate (R02739, EC 5.3.1.9). Catalysed by glucose-6-phosphate isomerase: Smed_0109; glucose-6-phosphate isomerase, archaeal: Smed_2463.

Citrate cycle (TCA cycle, Krebs cycle) (module M00009, complete in this genome):
1) Acetyl-CoA + Oxaloacetate <=> Citrate. Citrate + CoA <=> Acetyl-CoA + H2O + Oxaloacetate (R00351, EC 2.3.3.1). Catalysed by citrate synthase: Smed_1144.
2) Citrate => Isocitrate. Citrate <=> cis-Aconitate + H2O (R01325, EC 4.2.1.3). Catalysed by aconitate hydratase: Smed_0365, Smed_3083. Then: Isocitrate <=> cis-Aconitate + H2O (R01900, EC 4.2.1.3). Catalysed by aconitate hydratase: Smed_0365, Smed_3083. Alternatively: Citrate <=> Isocitrate (R01324, EC 4.2.1.3). Catalysed by aconitate hydratase: Smed_0365, Smed_3083.
3) Isocitrate => 2-Oxoglutarate. Isocitrate + NADP+ <=> Oxalosuccinate + NADPH + H+ (R01899, EC 1.1.1.42). Catalysed by isocitrate dehydrogenase: Smed_1519. Then: Oxalosuccinate <=> 2-Oxoglutarate + CO2 (R00268, EC 1.1.1.42). Catalysed by isocitrate dehydrogenase: Smed_1519. Alternatively: Isocitrate + NADP+ <=> 2-Oxoglutarate + CO2 + NADPH + H+ (R00267, EC 1.1.1.42). Catalysed by isocitrate dehydrogenase: Smed_1519.
4) 2-Oxoglutarate + Enzyme N6-(lipoyl)lysine => [Dihydrolipoyllysine-residue succinyltransferase] S-succinyldihydrolipoyllysine. 2-Oxoglutarate + Thiamin diphosphate <=> 3-Carboxy-1-hydroxypropyl-ThPP + CO2 (R00621, EC 1.2.4.2). Catalysed by 2-oxoglutarate dehydrogenase E1 component: Smed_2941. Then: 3-Carboxy-1-hydroxypropyl-ThPP + Enzyme N6-(lipoyl)lysine <=> [Dihydrolipoyllysine-residue succinyltransferase] S-succinyldihydrolipoyllysine + Thiamin diphosphate (R03316, EC 1.2.4.2). Catalysed by 2-oxoglutarate dehydrogenase E1 component: Smed_2941. Alternatively: 2-Oxoglutarate + Enzyme N6-(lipoyl)lysine <=> [Dihydrolipoyllysine-residue succinyltransferase] S-succinyldihydrolipoyllysine + CO2 (R01700, EC 1.2.4.2). Catalysed by 2-oxoglutarate dehydrogenase E1 component: Smed_2941.
5) [Dihydrolipoyllysine-residue succinyltransferase] S-succinyldihydrolipoyllysine => Succinyl-CoA + Enzyme N6-(dihydrolipoyl)lysine. Succinyl-CoA + Enzyme N6-(dihydrolipoyl)lysine <=> CoA + [Dihydrolipoyllysine-residue succinyltransferase] S-succinyldihydrolipoyllysine (R02570, EC 2.3.1.61). Catalysed by 2-oxoglutarate dehydrogenase E2 component (dihydrolipoamide succinyltransferase): Smed_2940, Smed_4111.
6) Enzyme N6-(dihydrolipoyl)lysine => Enzyme N6-(lipoyl)lysine. Enzyme N6-(dihydrolipoyl)lysine + NAD+ <=> Enzyme N6-(lipoyl)lysine + NADH + H+ (R07618, EC 1.8.1.4). Catalysed by dihydrolipoyl dehydrogenase: Smed_1081, Smed_2829, Smed_2936.
7) Succinyl-CoA <=> Succinate. ATP + Succinate + CoA <=> ADP + Orthophosphate + Succinyl-CoA (R00405, EC 6.2.1.5). Catalysed by succinyl-CoA synthetase alpha subunit: Smed_2942; succinyl-CoA synthetase beta subunit: Smed_2943.
8) Succinate <=> Fumarate. Quinone + Succinate <=> Hydroquinone + Fumarate (R02164, EC 1.3.5.1). Catalysed by succinate dehydrogenase flavoprotein subunit: Smed_2957; succinate dehydrogenase iron-sulfur subunit: Smed_2956; succinate dehydrogenase cytochrome b subunit: Smed_2959; succinate dehydrogenase membrane anchor subunit: Smed_2958.
9) Fumarate <=> (S)-Malate. (S)-Malate <=> Fumarate + H2O (R01082, EC 4.2.1.2). Catalysed by fumarate hydratase, class II: Smed_1576.
10) (S)-Malate <=> Oxaloacetate. (S)-Malate + NAD+ <=> Oxaloacetate + NADH + H+ (R00342, EC 1.1.1.37). Catalysed by malate dehydrogenase: Smed_2944.

Glycolysis, core module involving three-carbon compounds (module M00002, complete in this genome):
1) Glycerone phosphate <=> D-Glyceraldehyde 3-phosphate. Reaction R01015 (Smed_1067), as in step 4 of module M00165.
2) D-Glyceraldehyde 3-phosphate <=> 3-Phospho-D-glyceroyl phosphate. Reaction R01061 (Smed_2651), as in step 3 of module M00165.
3) 3-Phospho-D-glyceroyl phosphate <=> 3-Phospho-D-glycerate. Reaction R01512 (Smed_2653), as in step 2 of module M00165.
4) 3-Phospho-D-glycerate <=> 2-Phospho-D-glycerate. 2-Phospho-D-glycerate <=> 3-Phospho-D-glycerate (R01518, EC 5.4.2.11). Catalysed by 2,3-bisphosphoglycerate-dependent phosphoglycerate mutase: Smed_3372.
5) 2-Phospho-D-glycerate <=> Phosphoenolpyruvate. 2-Phospho-D-glycerate <=> Phosphoenolpyruvate + H2O (R00658, EC 4.2.1.11). Catalysed by enolase 1/2/3: Smed_1072.
6) Phosphoenolpyruvate => Pyruvate. ATP + Pyruvate <=> ADP + Phosphoenolpyruvate (R00200, EC 2.7.1.40). Catalysed by pyruvate kinase: Smed_2676.

Glyoxylate cycle (module M00012, complete in this genome):
1) Acetyl-CoA + Oxaloacetate <=> Citrate. Reaction R00351 (Smed_1144), as in step 1 of module M00009.
2) Citrate => cis-Aconitate. Reaction R01325 (Smed_0365, Smed_3083), as in step 2 of module M00009.
3) cis-Aconitate => Isocitrate. Reaction R01900 (Smed_0365, Smed_3083), as in step 2 of module M00009.
4) Isocitrate => Glyoxylate. Isocitrate <=> Succinate + Glyoxylate (R00479, EC 4.1.3.1). Catalysed by isocitrate/methylisocitrate lyase: Smed_0308.
5) Acetyl-CoA + Glyoxylate <=> (S)-Malate. (S)-Malate + CoA <=> Acetyl-CoA + H2O + Glyoxylate (R00472, EC 2.3.3.9). Catalysed by malate synthase: Smed_3270.
6) (S)-Malate <=> Oxaloacetate. Reaction R00342 (Smed_2944), as in step 10 of module M00009.

Entner-Doudoroff pathway, glucose-6P => glyceraldehyde-3P + pyruvate (module M00008, complete in this genome):
1) beta-D-Glucose 6-phosphate => D-Glucono-1,5-lactone 6-phosphate. Reaction R02736 (Smed_0300), as in step 1 of module M00004.
2) D-Glucono-1,5-lactone 6-phosphate => 6-Phospho-D-gluconate. Reaction R02035 (Smed_0299), as in step 2 of module M00004.
3) 6-Phospho-D-gluconate => 2-Dehydro-3-deoxy-6-phospho-D-gluconate. 6-Phospho-D-gluconate <=> 2-Dehydro-3-deoxy-6-phospho-D-gluconate + H2O (R02036, EC 4.2.1.12). Catalysed by phosphogluconate dehydratase: Smed_0298.
4) 2-Dehydro-3-deoxy-6-phospho-D-gluconate <=> D-Glyceraldehyde 3-phosphate + Pyruvate (R05605, EC 4.1.2.14). Catalysed by 2-dehydro-3-deoxyphosphogluconate aldolase / (4S)-4-hydroxy-2-oxoglutarate aldolase: Smed_2464, Smed_2779.

Glycine cleavage system (module M00621, complete in this genome):
1) Glycine + Lipoylprotein <=> [Protein]-S8-aminomethyldihydrolipoyllysine + CO2 (R03425, EC 1.4.4.2). Catalysed by glycine cleavage system P protein (glycine dehydrogenase): Smed_1182.
2) [Protein]-S8-aminomethyldihydrolipoyllysine + Tetrahydrofolate <=> Dihydrolipoylprotein + 5,10-Methylenetetrahydrofolate + Ammonia (R04125, EC 2.1.2.10). Catalysed by glycine cleavage system T protein (aminomethyltransferase): Smed_1184, Smed_3311, Smed_3316.
3) Dihydrolipoylprotein => Lipoylprotein. Dihydrolipoylprotein + NAD+ <=> Lipoylprotein + NADH + H+ (R03815, EC 1.8.1.4). Catalysed by dihydrolipoyl dehydrogenase: Smed_1081, Smed_2829, Smed_2936.
4) From the substrate of step 2: Glycine + Tetrahydrofolate => Ammonia + 5,10-Methylenetetrahydrofolate. Glycine + Tetrahydrofolate + NAD+ <=> 5,10-Methylenetetrahydrofolate + Ammonia + CO2 + NADH + H+ (R01221, EC 1.4.1.27). Catalysed by glycine cleavage system P protein (glycine dehydrogenase): Smed_1182; dihydrolipoyl dehydrogenase: Smed_1081, Smed_2829, Smed_2936; glycine cleavage system T protein (aminomethyltransferase): Smed_1184, Smed_3311, Smed_3316; glycine cleavage system H protein: Smed_1183.

Serine biosynthesis, glycerate-3P => serine (module M00020, complete in this genome):
1) 3-Phospho-D-glycerate => 3-Phosphonooxypyruvate. 3-Phospho-D-glycerate + NAD+ <=> 3-Phosphonooxypyruvate + NADH + H+ (R01513, EC 1.1.1.95). Catalysed by D-3-phosphoglycerate dehydrogenase / 2-oxoglutarate reductase: Smed_2158, Smed_2466, Smed_2618, Smed_5864, Smed_5903.
2) 3-Phosphonooxypyruvate => O-Phospho-L-serine. O-Phospho-L-serine + 2-Oxoglutarate <=> 3-Phosphonooxypyruvate + L-Glutamate (R04173, EC 2.6.1.52). Catalysed by phosphoserine aminotransferase: Smed_2619.
3) O-Phospho-L-serine => L-Serine. O-Phospho-L-serine + H2O <=> L-Serine + Orthophosphate (R00582, EC 3.1.3.3). Catalysed by phosphoserine phosphatase: Smed_2012.

Propanoyl-CoA metabolism, propanoyl-CoA => succinyl-CoA (module M00741, complete in this genome):
1) Propanoyl-CoA => (S)-Methylmalonyl-CoA. ATP + Propanoyl-CoA + HCO3- <=> ADP + Orthophosphate + (S)-Methylmalonyl-CoA (R01859, EC 6.4.1.3). Catalysed by propionyl-CoA carboxylase alpha subunit: Smed_4238; propionyl-CoA carboxylase beta subunit: Smed_4239.
2) (S)-Methylmalonyl-CoA => (R)-Methylmalonyl-CoA. (R)-Methylmalonyl-CoA <=> (S)-Methylmalonyl-CoA (R02765, EC 5.1.99.1). Catalysed by methylmalonyl-CoA/ethylmalonyl-CoA epimerase: Smed_0906.
3) (R)-Methylmalonyl-CoA <=> Succinyl-CoA (R00833, EC 5.4.99.2). Catalysed by methylmalonyl-CoA mutase: Smed_4237.

Cysteine biosynthesis, serine => cysteine (module M00021, complete in this genome):
1) L-Serine => O-Acetyl-L-serine. L-Serine + Acetyl-CoA <=> O-Acetyl-L-serine + CoA (R00586, EC 2.3.1.30). Catalysed by serine O-acetyltransferase: Smed_1113.
2) O-Acetyl-L-serine + Hydrogen sulfide => L-Cysteine. O-Acetyl-L-serine + Hydrogen sulfide <=> L-Cysteine + Acetate (R00897, EC 2.5.1.47). Catalysed by cysteine synthase: Smed_1363, Smed_3549.

Phosphate acetyltransferase-acetate kinase pathway, acetyl-CoA => acetate (module M00579, complete in this genome):
1) Acetyl-CoA <=> Acetyl phosphate. Acetyl-CoA + Orthophosphate <=> CoA + Acetyl phosphate (R00230, EC 2.3.1.8). Catalysed by phosphate acetyltransferase: Smed_4674, Smed_4869.
2) Acetyl phosphate <=> Acetate. ATP + Acetate <=> ADP + Acetyl phosphate (R00315, EC 2.7.2.1). Catalysed by acetate kinase: Smed_4675.

CAM (Crassulacean acid metabolism), light (module M00169, complete in this genome):
1) (S)-Malate <=> Pyruvate + CO2. (S)-Malate + NADP+ <=> Pyruvate + CO2 + NADPH + H+ (R00216, EC 1.1.1.40). Catalysed by malate dehydrogenase (oxaloacetate-decarboxylating)(NADP+): Smed_0029, Smed_1558.
2) Pyruvate => Phosphoenolpyruvate. ATP + Pyruvate + Orthophosphate <=> AMP + Phosphoenolpyruvate + Diphosphate (R00206, EC 2.7.9.1). Catalysed by pyruvate, orthophosphate dikinase: Smed_0548.

Photorespiration (module M00532, partly present):
1) D-Ribulose 1,5-bisphosphate => 2-Phosphoglycolate + 3-Phospho-D-glycerate. D-Ribulose 1,5-bisphosphate + Oxygen <=> 3-Phospho-D-glycerate + 2-Phosphoglycolate (R03140, EC 4.1.1.39). Catalysed by ribulose-bisphosphate carboxylase large chain: Smed_3924; ribulose-bisphosphate carboxylase small chain: Smed_3925.
2) 2-Phosphoglycolate => Glycolate. Reaction R01334. No gene is listed for this step.
3) Glycolate + Oxygen => Glyoxylate + Hydrogen peroxide. Reaction R00475. No gene is listed for this step.
4) Hydrogen peroxide => Oxygen. 2 Hydrogen peroxide <=> Oxygen + 2 H2O (R00009, EC 1.11.1.6). Catalysed by catalase: Smed_0383, Smed_4123.
5) From the product of step 3: Glyoxylate + L-Glutamate => 2-Oxoglutarate + Glycine. Glycine + 2-Oxoglutarate <=> Glyoxylate + L-Glutamate (R00372, EC 2.6.1.44). Catalysed by alanine-glyoxylate transaminase / serine-glyoxylate transaminase / serine-pyruvate transaminase: Smed_5312.
- Alternative to step 5: Glyoxylate => Glycine. L-Alanine + Glyoxylate <=> Pyruvate + Glycine (R00369, EC 2.6.1.44). Catalysed by alanine-glyoxylate transaminase / serine-glyoxylate transaminase / serine-pyruvate transaminase: Smed_5312.
6) Glycine => L-Serine. 5,10-Methylenetetrahydrofolate + Glycine + H2O <=> Tetrahydrofolate + L-Serine (R00945, EC 2.1.2.1). Catalysed by glycine hydroxymethyltransferase: Smed_0816, Smed_2096.
7) L-Serine + Glyoxylate <=> Hydroxypyruvate + Glycine (R00588, EC 2.6.1.45). Catalysed by alanine-glyoxylate transaminase / serine-glyoxylate transaminase / serine-pyruvate transaminase: Smed_5312.
8) Hydroxypyruvate => D-Glycerate. Reaction R01388 or R01392. No gene is listed for this step.
9) D-Glycerate => 3-Phospho-D-glycerate. Reaction R01514. No gene is listed for this step.
10) From the product of step 7: Glycine => Ammonia. Reaction R01221 (Smed_1182, Smed_1081, Smed_2829, Smed_2936, Smed_1184, Smed_3311, Smed_3316, Smed_1183), as in step 4 of module M00621.

Further reactions:
- Acetyl-CoA => Malonyl-CoA. ATP + Acetyl-CoA + HCO3- <=> ADP + Orthophosphate + Malonyl-CoA (R00742, EC 6.4.1.2). Catalysed by acetyl-CoA carboxylase, biotin carboxylase subunit: Smed_0952; acetyl-CoA carboxylase carboxyl transferase subunit alpha: Smed_2568; acetyl-CoA carboxylase carboxyl transferase subunit beta: Smed_3239; acetyl-CoA carboxylase biotin carboxyl carrier protein: Smed_0953.
- 3-Hydroxypropionyl-CoA => Propenoyl-CoA. 3-Hydroxypropionyl-CoA <=> Propenoyl-CoA + H2O (R03045, EC 4.2.1.17). Catalysed by 3-hydroxyacyl-CoA dehydrogenase / enoyl-CoA hydratase / 3-hydroxybutyryl-CoA epimerase: Smed_0144.
- Crotonoyl-CoA <=> (S)-3-Hydroxybutanoyl-CoA. (S)-3-Hydroxybutanoyl-CoA <=> Crotonoyl-CoA + H2O (R03026, EC 4.2.1.150, 4.2.1.17). Catalysed by short-chain-enoyl-CoA hydratase: Smed_2206, Smed_3172; 3-hydroxyacyl-CoA dehydrogenase / enoyl-CoA hydratase / 3-hydroxybutyryl-CoA epimerase: Smed_0144.
- (S)-3-Hydroxybutanoyl-CoA <=> Acetoacetyl-CoA. (S)-3-Hydroxybutanoyl-CoA + NAD+ <=> Acetoacetyl-CoA + NADH + H+ (R01975, EC 1.1.1.35). Catalysed by 3-hydroxyacyl-CoA dehydrogenase / enoyl-CoA hydratase / 3-hydroxybutyryl-CoA epimerase: Smed_0144; 3-hydroxyacyl-CoA dehydrogenase: Smed_4155.
- Acetoacetyl-CoA <=> Acetyl-CoA. 2 Acetyl-CoA <=> CoA + Acetoacetyl-CoA (R00238, EC 2.3.1.9). Catalysed by acetyl-CoA C-acetyltransferase: Smed_0145, Smed_0499, Smed_1439, Smed_3117, Smed_5096.
- Acetoacetyl-CoA <=> (R)-3-Hydroxybutanoyl-CoA. (R)-3-Hydroxybutanoyl-CoA + NADP+ <=> Acetoacetyl-CoA + NADPH + H+ (R01977, EC 1.1.1.36). Catalysed by acetoacetyl-CoA reductase: Smed_3116.
- (2S)-Ethylmalonyl-CoA <=> (2R)-Ethylmalonyl-CoA (R09979, EC 5.1.99.1). Catalysed by methylmalonyl-CoA/ethylmalonyl-CoA epimerase: Smed_0906.
- Pyruvate => Oxaloacetate. ATP + Pyruvate + HCO3- <=> ADP + Orthophosphate + Oxaloacetate (R00344, EC 6.4.1.1). Catalysed by pyruvate carboxylase: Smed_3139.
- alpha-D-Glucose => alpha-D-Glucose 6-phosphate. ATP + alpha-D-Glucose <=> ADP + alpha-D-Glucose 6-phosphate (R01786, EC 2.7.1.2). Catalysed by glucokinase: Smed_3369.
- D-Glycerate => 2-Phospho-D-glycerate. D-Glycerate + ATP <=> 2-Phospho-D-glycerate + ADP (R08572, EC 2.7.1.165). Catalysed by glycerate 2-kinase: Smed_3163, Smed_4311, Smed_5562.
- Acetate => Acetyl-CoA. ATP + Acetate + CoA <=> AMP + Diphosphate + Acetyl-CoA (R00235, EC 6.2.1.1). Catalysed by acetyl-CoA synthetase: Smed_2522, Smed_3194.
- Formate + Tetrahydrofolate => 10-Formyltetrahydrofolate. Tetrahydrofolate + Formate + ATP <=> ADP + Orthophosphate + 10-Formyltetrahydrofolate (R00943, EC 6.3.4.3). Catalysed by formate--tetrahydrofolate ligase: Smed_2298.
- 10-Formyltetrahydrofolate => 5,10-Methenyltetrahydrofolate. 5,10-Methenyltetrahydrofolate + H2O <=> 10-Formyltetrahydrofolate + H+ (R01655, EC 3.5.4.9). Catalysed by methylenetetrahydrofolate dehydrogenase (NADP+) / methenyltetrahydrofolate cyclohydrolase: Smed_0290, Smed_2095.
- 5,10-Methenyltetrahydrofolate => 5,10-Methylenetetrahydrofolate. 5,10-Methylenetetrahydrofolate + NADP+ <=> 5,10-Methenyltetrahydrofolate + NADPH (R01220, EC 1.5.1.5). Catalysed by methylenetetrahydrofolate dehydrogenase (NADP+) / methenyltetrahydrofolate cyclohydrolase: Smed_0290, Smed_2095.
- 5,10-Methylenetetrahydrofolate => 5-Methyltetrahydrofolate. 5-Methyltetrahydrofolate + NAD+ <=> 5,10-Methylenetetrahydrofolate + NADH + H+ (R07168, EC 1.5.1.54). Catalysed by methylenetetrahydrofolate reductase (NADH): Smed_1783, Smed_2115.
- 3-Oxopropanoate => Acetyl-CoA. 3-Oxopropanoate + CoA + NAD+ <=> Acetyl-CoA + CO2 + NADH + H+ (R00705, EC 1.2.1.18, 1.2.1.27). Catalysed by malonate-semialdehyde dehydrogenase (acetylating) / methylmalonate-semialdehyde dehydrogenase: Smed_0324.
- 3-Oxopropanoate => Acetyl-CoA. 3-Oxopropanoate + CoA + NADP+ <=> Acetyl-CoA + CO2 + NADPH + H+ (R00706, EC 1.2.1.18). Catalysed by malonate-semialdehyde dehydrogenase (acetylating) / methylmalonate-semialdehyde dehydrogenase: Smed_0324.
- Trimethylamine => 2-(Methylthio)ethanesulfonate. Trimethylamine + Coenzyme M <=> 2-(Methylthio)ethanesulfonate + Dimethylamine (R09124, EC 2.1.1.250). Catalysed by trimethylamine---corrinoid protein Co-methyltransferase: Smed_0432, Smed_1775, Smed_2196, Smed_5110.
- 2-Dehydro-3-deoxy-D-gluconate => 2-Dehydro-3-deoxy-6-phospho-D-gluconate. ATP + 2-Dehydro-3-deoxy-D-gluconate <=> ADP + 2-Dehydro-3-deoxy-6-phospho-D-gluconate (R01541, EC 2.7.1.45). Catalysed by 2-dehydro-3-deoxygluconokinase: Smed_2321.
- Oxaloacetate => Phosphoenolpyruvate. ATP + Oxaloacetate <=> ADP + Phosphoenolpyruvate + CO2 (R00341, EC 4.1.1.49). Catalysed by phosphoenolpyruvate carboxykinase (ATP): Smed_3253.
- D-Ribose 5-phosphate <=> 5-Phospho-alpha-D-ribose 1-diphosphate. ATP + D-Ribose 5-phosphate <=> AMP + 5-Phospho-alpha-D-ribose 1-diphosphate (R01049, EC 2.7.6.1). Catalysed by ribose-phosphate pyrophosphokinase: Smed_2257.
- Pyruvate => Acetyl-CoA. Pyruvate + CoA + NAD+ <=> Acetyl-CoA + CO2 + NADH + H+ (R00209, EC 1.2.1.104). Catalysed by pyruvate dehydrogenase E1 component subunit alpha: Smed_1076; pyruvate dehydrogenase E1 component subunit beta: Smed_1077; dihydrolipoyl dehydrogenase: Smed_1081, Smed_2829, Smed_2936; pyruvate dehydrogenase E2 component (dihydrolipoyllysine-residue acetyltransferase): Smed_1078.
- (S)-3-Hydroxybutanoyl-CoA <=> Acetoacetyl-CoA. (S)-3-Hydroxybutanoyl-CoA + NADP+ <=> Acetoacetyl-CoA + NADPH + H+ (R01976, EC 1.1.1.157). Catalysed by 3-hydroxybutyryl-CoA dehydrogenase: Smed_2534.
- 2-Oxoglutarate => Succinyl-CoA. 2-Oxoglutarate + CoA + NAD+ <=> Succinyl-CoA + CO2 + NADH + H+ (R08549, EC 1.2.1.105). Catalysed by 2-oxoglutarate dehydrogenase E1 component: Smed_2941; dihydrolipoyl dehydrogenase: Smed_1081, Smed_2829, Smed_2936; 2-oxoglutarate dehydrogenase E2 component (dihydrolipoamide succinyltransferase): Smed_2940, Smed_4111.
- alpha-D-Glucose 6-phosphate <=> beta-D-Fructose 6-phosphate (R02740, EC 5.3.1.9). Catalysed by glucose-6-phosphate isomerase: Smed_0109; glucose-6-phosphate isomerase, archaeal: Smed_2463.
- L-Serine => Ammonia + Pyruvate. L-Serine <=> Pyruvate + Ammonia (R00220, EC 4.3.1.17, 4.3.1.19). Catalysed by L-serine dehydratase: Smed_1037; threonine dehydratase: Smed_1373, Smed_3695.
- Ammonia => Carbamoyl phosphate. ATP + Ammonia + HCO3- <=> ADP + Carbamoyl phosphate + H2O (R00150, EC 2.7.2.2). Catalysed by carbamate kinase: Smed_5204.
- Formate => CO2. Formate + NAD+ <=> H+ + CO2 + NADH (R00519, EC 1.17.1.9). Catalysed by formate dehydrogenase major subunit: Smed_2897, Smed_5491; formate dehydrogenase iron-sulfur subunit: Smed_2898, Smed_5490; formate dehydrogenase subunit delta: Smed_2895; formate dehydrogenase subunit gamma: Smed_2899, Smed_5489.
- Dimethylamine => Methylamine. Dimethylamine + H2O + Electron-transferring flavoprotein <=> Methylamine + Formaldehyde + Reduced electron-transferring flavoprotein (R01588, EC 1.5.8.1). Catalysed by dimethylamine/trimethylamine dehydrogenase: Smed_1285.
- Trimethylamine => Dimethylamine. Trimethylamine + H2O + Electron-transferring flavoprotein <=> Dimethylamine + Formaldehyde + Reduced electron-transferring flavoprotein (R02511, EC 1.5.8.2). Catalysed by dimethylamine/trimethylamine dehydrogenase: Smed_1285.
- D-Gluconic acid => 6-Phospho-D-gluconate. ATP + D-Gluconic acid <=> ADP + 6-Phospho-D-gluconate (R01737, EC 2.7.1.12). Catalysed by gluconokinase: Smed_4531.
- Formaldehyde => Formate. S-Formylglutathione + H2O <=> Formate + Glutathione (R00527, EC 3.1.2.12). Catalysed by S-formylglutathione hydrolase: Smed_1021, Smed_3945.
- Formaldehyde => Formate. Glutathione + Formaldehyde <=> S-(Hydroxymethyl)glutathione (R06982, EC 4.4.1.22). Catalysed by S-(hydroxymethyl)glutathione synthase: Smed_3930.
- Formaldehyde => Formate. S-(Hydroxymethyl)glutathione + NAD+ <=> S-Formylglutathione + NADH + H+ (R06983, EC 1.1.1.284). Catalysed by S-(hydroxymethyl)glutathione dehydrogenase / alcohol dehydrogenase: Smed_1024, Smed_3946.
- D-Glucono-1,5-lactone => D-Gluconic acid. D-Glucono-1,5-lactone + H2O <=> D-Gluconic acid (R01519, EC 3.1.1.17). Catalysed by gluconolactonase: Smed_5316.

Modules complete in this genome:
- Serine biosynthesis, glycerate-3P => serine (M00020)
- Cysteine biosynthesis, serine => cysteine (M00021)
- Citrate cycle, first carbon oxidation, oxaloacetate => 2-oxoglutarate (M00010)
- Citrate cycle, second carbon oxidation, 2-oxoglutarate => oxaloacetate (M00011)
- Glyoxylate cycle (M00012)
- Glycolysis, core module involving three-carbon compounds (M00002)
- Pentose phosphate pathway (Pentose phosphate cycle) (M00004)
- PRPP biosynthesis, ribose-5P => PRPP (M00005)
- Pentose phosphate pathway, oxidative phase, glucose-6P => ribulose-5P (M00006)
- Pentose phosphate pathway, non-oxidative phase, fructose-6P => ribose-5P (M00007)
- Entner-Doudoroff pathway, glucose-6P => glyceraldehyde-3P + pyruvate (M00008)
- Citrate cycle (TCA cycle, Krebs cycle) (M00009)
- Propanoyl-CoA metabolism, propanoyl-CoA => succinyl-CoA (M00741)
- Glycine cleavage system (M00621)
- Phosphate acetyltransferase-acetate kinase pathway, acetyl-CoA => acetate (M00579)
- Pyruvate oxidation, pyruvate => acetyl-CoA (M00307)
- Reductive pentose phosphate cycle (Calvin cycle) (M00165)
- CAM (Crassulacean acid metabolism), light (M00169)
